Metabolic pathways - Aminobacter sp. MSH1 (part 4 of 9)
KEGG pathway amih01100
Organism: Aminobacter sp. MSH1 (Prokaryotes > Bacteria > Alphaproteobacteria > Aminobacter)
Genes are placed on KEGG's reference pathway by orthology. The organism may not use every step.

Reductive citrate cycle (Arnon-Buchanan cycle) (module M00173, partly present)
(8) Succinyl-CoA <=> 2-Oxoglutarate. Reaction R01197. No gene is listed for this step.
(9) 2-Oxoglutarate <=> Isocitrate. Reaction R00267 (icd), as in step 3 of module M00009.
(10) Isocitrate <=> cis-Aconitate. Reaction R01900 (acnA_1, acnA_2), as in step 2 of module M00009.
(11) cis-Aconitate <=> Citrate. Reaction R01325 (acnA_1, acnA_2), as in step 2 of module M00009.
(12) Citrate <=> (3S)-Citryl-CoA. Reaction R01322. No gene is listed for this step.
(13) (3S)-Citryl-CoA <=> Oxaloacetate + Acetyl-CoA. Reaction R00354. No gene is listed for this step.

Cobalamin biosynthesis, aerobic, uroporphyrinogen III => precorrin 2 => cobyrinate a,c-diamide (module M00925, partly present)
(1) Uroporphyrinogen III <=> Precorrin 2. Reaction R03194 (cysG, cobA), as in step 1 of module M00924.
(2) Precorrin 2 <=> Precorrin 3A. S-Adenosyl-L-methionine + Precorrin 2 <=> S-Adenosyl-L-homocysteine + Precorrin 3A + H+ (R03948, EC 2.1.1.130). Catalysed by precorrin-2/cobalt-factor-2 C20-methyltransferase: cobI.
(3) Precorrin 3A <=> Precorrin 3B. Precorrin 3A + Oxygen + NADH + H+ <=> Precorrin 3B + NAD+ + H2O (R05217, EC 1.14.13.83). Catalysed by precorrin-3B synthase: sir_2 (CO731_02904).
(4) Precorrin 3B <=> Precorrin 4. S-Adenosyl-L-methionine + Precorrin 3B <=> S-Adenosyl-L-homocysteine + Precorrin 4 (R05180, EC 2.1.1.131). Catalysed by precorrin-3B C17-methyltransferase / cobalt-factor III methyltransferase: cobJ.
(5) Precorrin 4 <=> Precorrin 5. S-Adenosyl-L-methionine + Precorrin 4 <=> S-Adenosyl-L-homocysteine + Precorrin 5 (R05181, EC 2.1.1.133). Catalysed by precorrin-4/cobalt-precorrin-4 C11-methyltransferase: cobM.
(6) Precorrin 5 <=> Precorrin 6X. Reaction R05219. No gene is listed for this step.
(7) Precorrin 6X <=> Precorrin 6Y. Precorrin 6Y + NADP+ <=> Precorrin 6X + NADPH + H+ (R05150, EC 1.3.1.54). Catalysed by precorrin-6A/cobalt-precorrin-6A reductase: cobK.
(8) Precorrin 6Y <=> Precorrin 8X. 2 S-Adenosyl-L-methionine + Precorrin 6Y <=> 2 S-Adenosyl-L-homocysteine + Precorrin 8X + CO2 (R05149, EC 2.1.1.132). Catalysed by precorrin-6B C5,15-methyltransferase / cobalt-precorrin-6B C5,C15-methyltransferase: cobL.
(9) Precorrin 8X <=> Hydrogenobyrinate (R05177, EC 5.4.99.61). Catalysed by precorrin-8X/cobalt-precorrin-8 methylmutase: cobH.
(10) Hydrogenobyrinate <=> Hydrogenobyrinate a,c diamide. Hydrogenobyrinate + 2 L-Glutamine + 2 ATP + 2 H2O <=> Hydrogenobyrinate a,c diamide + 2 Orthophosphate + 2 L-Glutamate + 2 ADP (R05224, EC 6.3.5.9). Catalysed by cobyrinic acid a,c-diamide synthase: cobB.
(11) Hydrogenobyrinate a,c diamide <=> Cob(II)yrinate a,c diamide. Hydrogenobyrinate a,c diamide + Cobalt ion + ATP + H2O <=> Cob(II)yrinate a,c diamide + Orthophosphate + ADP + H+ (R05227, EC 6.6.1.2). Catalysed by cobaltochelatase CobN: cobN (CO731_02905); cobaltochelatase CobS: cobS_1 (CO731_01703); cobaltochelatase CobT: cobT (CO731_01704).

Formaldehyde assimilation, serine pathway (module M00346, partly present)
(1) Glycine <=> L-Serine. Reaction R00945 (glyA1_1, glyA1_2, glyA1_3), as in step 1 of module M00140.
(2) L-Serine <=> Hydroxypyruvate. L-Serine + Glyoxylate <=> Hydroxypyruvate + Glycine (R00588, EC 2.6.1.45). Catalysed by alanine-glyoxylate transaminase / serine-glyoxylate transaminase / serine-pyruvate transaminase: CO731_00756, CO731_04028, CO731_05424, CO731_05520.
(3) Hydroxypyruvate <=> D-Glycerate. D-Glycerate + NAD+ <=> Hydroxypyruvate + NADH + H+ (R01388, EC 1.1.1.26, 1.1.1.81). Catalysed by glyoxylate reductase: CO731_00008; glyoxylate/hydroxypyruvate reductase: ghrA_1 (CO731_05253), ghrA_2 (CO731_05305).
(4) D-Glycerate <=> 2-Phospho-D-glycerate. D-Glycerate + ATP <=> 2-Phospho-D-glycerate + ADP (R08572, EC 2.7.1.165). Catalysed by glycerate 2-kinase: ttuD_1 (CO731_02043), ttuD_2 (CO731_05429).
(5) 2-Phospho-D-glycerate <=> Phosphoenolpyruvate. Reaction R00658 (eno_1, eno_2), as in step 9 of module M00001.
(6) Phosphoenolpyruvate <=> Oxaloacetate. Reaction R00345 (ppc), as in step 3 of module M00173.
(7) Oxaloacetate <=> (S)-Malate. Reaction R00342 (mdh_2), as in step 10 of module M00009.
(8) (S)-Malate <=> L-Malyl-CoA. ATP + (S)-Malate + CoA <=> ADP + Orthophosphate + L-Malyl-CoA (R01256, EC 6.2.1.9). Catalysed by malate-CoA ligase subunit alpha: sucD_2 (CO731_05427); malate-CoA ligase subunit beta: sucC_2 (CO731_05426).
(9) L-Malyl-CoA <=> Glyoxylate. Reaction R00473 (mcl1), as in step 5 of module M00012.
(10) Glyoxylate <=> Glycine. Reaction R00588 (CO731_00756, CO731_04028, CO731_05424, CO731_05520), as in step 2 of module M00346.

KDO2-lipid A biosynthesis, Raetz pathway, LpxL-LpxM type (module M00060, partly present)
(1) UDP-N-acetyl-alpha-D-glucosamine <=> UDP-3-O-(3-hydroxytetradecanoyl)-N-acetylglucosamine. (3R)-3-Hydroxytetradecanoyl-[acyl-carrier protein] + UDP-N-acetyl-alpha-D-glucosamine <=> Acyl-carrier protein + UDP-3-O-(3-hydroxytetradecanoyl)-N-acetylglucosamine (R04567, EC 2.3.1.129). Catalysed by UDP-N-acetylglucosamine acyltransferase: lpxA (CO731_03354).
(2) UDP-3-O-(3-hydroxytetradecanoyl)-N-acetylglucosamine <=> UDP-3-O-(3-hydroxytetradecanoyl)-D-glucosamine. UDP-3-O-(3-hydroxytetradecanoyl)-N-acetylglucosamine + H2O <=> UDP-3-O-(3-hydroxytetradecanoyl)-D-glucosamine + Acetate (R04587, EC 3.5.1.108). Catalysed by UDP-3-O-[3-hydroxymyristoyl] N-acetylglucosamine deacetylase: lpxC (CO731_02797).
(3) UDP-3-O-(3-hydroxytetradecanoyl)-D-glucosamine <=> UDP-2,3-bis(3-hydroxytetradecanoyl)glucosamine. UDP-3-O-(3-hydroxytetradecanoyl)-D-glucosamine + (3R)-3-Hydroxytetradecanoyl-[acyl-carrier protein] <=> UDP-2,3-bis(3-hydroxytetradecanoyl)glucosamine + Acyl-carrier protein (R04550, EC 2.3.1.191). Catalysed by UDP-3-O-[3-hydroxymyristoyl] glucosamine N-acyltransferase: lpxD (CO731_03352).
(4) UDP-2,3-bis(3-hydroxytetradecanoyl)glucosamine <=> Lipid X. UDP-2,3-bis(3-hydroxytetradecanoyl)glucosamine + H2O <=> UMP + Lipid X (R04549, EC 3.6.1.54). Catalysed by UDP-2,3-diacylglucosamine hydrolase: CO731_03355.
(5) UDP-2,3-bis(3-hydroxytetradecanoyl)glucosamine + Lipid X <=> Lipid A disaccharide. UDP-2,3-bis(3-hydroxytetradecanoyl)glucosamine + Lipid X <=> UDP + Lipid A disaccharide (R04606, EC 2.4.1.182). Catalysed by lipid-A-disaccharide synthase: lpxB (CO731_03356).
(6) Lipid A disaccharide <=> 2,3,2'3'-Tetrakis(3-hydroxytetradecanoyl)-D-glucosaminyl-1,6-beta-D-glucosamine 1,4'-bisphosphate. ATP + Lipid A disaccharide <=> ADP + 2,3,2'3'-Tetrakis(3-hydroxytetradecanoyl)-D-glucosaminyl-1,6-beta-D-glucosamine 1,4'-bisphosphate (R04657, EC 2.7.1.130). Catalysed by tetraacyldisaccharide 4'-kinase: lpxK (CO731_04108).
(7) 2,3,2'3'-Tetrakis(3-hydroxytetradecanoyl)-D-glucosaminyl-1,6-beta-D-glucosamine 1,4'-bisphosphate <=> 3-Deoxy-D-manno-octulosonyl-lipid IV(A). 2,3,2'3'-Tetrakis(3-hydroxytetradecanoyl)-D-glucosaminyl-1,6-beta-D-glucosamine 1,4'-bisphosphate + CMP-3-deoxy-D-manno-octulosonate <=> 3-Deoxy-D-manno-octulosonyl-lipid IV(A) + CMP (R04658, EC 2.4.99.12). Catalysed by 3-deoxy-D-manno-octulosonic-acid transferase: waaA (CO731_04109).
(8) 3-Deoxy-D-manno-octulosonyl-lipid IV(A) <=> KDO2-lipid IVA. 3-Deoxy-D-manno-octulosonyl-lipid IV(A) + CMP-3-deoxy-D-manno-octulosonate <=> KDO2-lipid IVA + CMP (R05074, EC 2.4.99.13). Catalysed by 3-deoxy-D-manno-octulosonic-acid transferase: waaA.
(9) KDO2-lipid IVA <=> Lauroyl-KDO2-lipid IV(A). Dodecanoyl-[acyl-carrier protein] + KDO2-lipid IVA <=> Lauroyl-KDO2-lipid IV(A) + Acyl-carrier protein (R05146, EC 2.3.1.241). Catalysed by Kdo2-lipid IVA lauroyltransferase/acyltransferase: htrB (CO731_03037).
(10) Lauroyl-KDO2-lipid IV(A) <=> KDO2-lipid A. Reaction R05075. No gene is listed for this step.

Heme biosynthesis, plants and bacteria, glutamate => heme (module M00121, partly present)
(1) L-Glutamate <=> L-Glutamyl-tRNA(Glu). tRNA(Glu) + L-Glutamate + ATP <=> L-Glutamyl-tRNA(Glu) + Diphosphate + AMP (R05578, EC 6.1.1.17). Catalysed by glutamyl-tRNA synthetase: gltX1_2 (CO731_03278), gltX (CO731_03358).
(2) L-Glutamyl-tRNA(Glu) <=> (S)-4-Amino-5-oxopentanoate. Reaction R04109. No gene is listed for this step.
(3) (S)-4-Amino-5-oxopentanoate <=> 5-Aminolevulinate. 5-Aminolevulinate <=> (S)-4-Amino-5-oxopentanoate (R02272, EC 5.4.3.8). Catalysed by glutamate-1-semialdehyde 2,1-aminomutase: hemL2 (CO731_02047).
(4) 5-Aminolevulinate <=> Porphobilinogen. 2 5-Aminolevulinate <=> Porphobilinogen + 2 H2O (R00036, EC 4.2.1.24). Catalysed by porphobilinogen synthase: hemB (CO731_03976).
(5) Porphobilinogen <=> Hydroxymethylbilane. 4 Porphobilinogen + H2O <=> Hydroxymethylbilane + 4 Ammonia (R00084, EC 2.5.1.61). Catalysed by hydroxymethylbilane synthase: hemC (CO731_01137).
(6) Hydroxymethylbilane <=> Uroporphyrinogen III. Hydroxymethylbilane <=> Uroporphyrinogen III + H2O (R03165, EC 4.2.1.75). Catalysed by uroporphyrinogen-III synthase: CO731_01138.
(7) Uroporphyrinogen III <=> Coproporphyrinogen III. Uroporphyrinogen III <=> Coproporphyrinogen III + 4 CO2 (R03197, EC 4.1.1.37). Catalysed by uroporphyrinogen decarboxylase: hemE (CO731_00930).
(8) Coproporphyrinogen III <=> Protoporphyrinogen IX. Coproporphyrinogen III + Oxygen <=> Protoporphyrinogen IX + 2 CO2 + 2 H2O (R03220, EC 1.3.3.3). Catalysed by coproporphyrinogen III oxidase: hemF (CO731_02396). Alternatively: Coproporphyrinogen III + 2 S-Adenosyl-L-methionine <=> Protoporphyrinogen IX + 2 CO2 + 2 L-Methionine + 2 5'-Deoxyadenosine (R06895, EC 1.3.98.3). Catalysed by oxygen-independent coproporphyrinogen III oxidase: hemN_2 (CO731_00950), hemN_3 (CO731_02679).
(9) Protoporphyrinogen IX <=> Protoporphyrin. Reaction R03222 or R09489 or R12605. No gene is listed for this step.
(10) Protoporphyrin <=> Heme. Protoporphyrin + Fe2+ <=> Heme + 2 H+ (R00310, EC 4.98.1.1). Catalysed by protoporphyrin/coproporphyrin ferrochelatase: hemH (CO731_02150).

Cobalamin biosynthesis, cobyrinate a,c-diamide => cobalamin (module M00122, partly present)
(1) Cob(II)yrinate a,c diamide <=> Adenosyl cobyrinate a,c diamide. 2 ATP + 2 Cob(II)yrinate a,c diamide + [Reduced NADPH---hemoprotein reductase] <=> 2 Triphosphate + 2 Adenosyl cobyrinate a,c diamide + [Oxidized NADPH---hemoprotein reductase] (R12184, EC 2.5.1.17). Catalysed by cob(I)alamin adenosyltransferase: CO731_01750; cob(I)alamin adenosyltransferase: cobO (CO731_02946).
(2) Adenosyl cobyrinate a,c diamide <=> Adenosyl cobyrinate hexaamide. Adenosyl cobyrinate a,c diamide + 4 L-Glutamine + 4 ATP + 4 H2O <=> Adenosyl cobyrinate hexaamide + 4 L-Glutamate + 4 Orthophosphate + 4 ADP (R05225, EC 6.3.5.10). Catalysed by adenosylcobyric acid synthase: cobQ (CO731_03019).
(3) Adenosyl cobyrinate hexaamide <=> Adenosyl cobinamide. ATP + Adenosyl cobyrinate hexaamide + (R)-1-Aminopropan-2-ol <=> ADP + Orthophosphate + Adenosyl cobinamide (R07302, EC 6.3.1.10). Catalysed by cobalamin biosynthesis protein CobC: cobD (CO731_02948); adenosylcobinamide-phosphate synthase: CO731_02947.
(4) Adenosyl cobinamide <=> Adenosyl cobinamide phosphate. Adenosyl cobinamide + ATP <=> Adenosyl cobinamide phosphate + ADP (R05221, EC 2.7.1.156). Catalysed by adenosylcobinamide kinase / adenosylcobinamide-phosphate guanylyltransferase: cobP (CO731_02945). Alternatively: Adenosyl cobinamide + GTP <=> Adenosyl cobinamide phosphate + GDP (R06558, EC 2.7.1.156). Catalysed by adenosylcobinamide kinase / adenosylcobinamide-phosphate guanylyltransferase: cobP.
  Alternative to steps 3-4: Adenosyl cobyrinate hexaamide <=> Adenosyl cobinamide phosphate. Adenosyl cobyrinate hexaamide + D-1-Aminopropan-2-ol O-phosphate + ATP <=> Adenosyl cobinamide phosphate + ADP + Orthophosphate (R06529, EC 6.3.1.10). Catalysed by cobalamin biosynthesis protein CobC: cobD; adenosylcobinamide-phosphate synthase: CO731_02947.
(5) Adenosyl cobinamide phosphate <=> Adenosine-GDP-cobinamide. Adenosyl cobinamide phosphate + GTP <=> Adenosine-GDP-cobinamide + Diphosphate (R05222, EC 2.7.7.62). Catalysed by adenosylcobinamide kinase / adenosylcobinamide-phosphate guanylyltransferase: cobP.
(6) New starting compound: Dimethylbenzimidazole <=> N1-(5-Phospho-alpha-D-ribosyl)-5,6-dimethylbenzimidazole. Nicotinate D-ribonucleotide + Dimethylbenzimidazole <=> Nicotinate + N1-(5-Phospho-alpha-D-ribosyl)-5,6-dimethylbenzimidazole + H+ (R04148, EC 2.4.2.21). Catalysed by nicotinate-nucleotide--dimethylbenzimidazole phosphoribosyltransferase: cobU_1 (CO731_02892), cobU_2 (CO731_03232).
(7) N1-(5-Phospho-alpha-D-ribosyl)-5,6-dimethylbenzimidazole <=> alpha-Ribazole. Reaction R04594. No gene is listed for this step.
(8) Adenosine-GDP-cobinamide + alpha-Ribazole <=> Cobamide coenzyme. Cobamide coenzyme + GMP <=> Adenosine-GDP-cobinamide + alpha-Ribazole (R05223, EC 2.7.8.26). Catalysed by adenosylcobinamide-GDP ribazoletransferase: cobS_2 (CO731_02893).

Riboflavin biosynthesis, plants and bacteria, GTP => riboflavin/FMN/FAD (module M00125, partly present)
(1) GTP <=> 2,5-Diamino-6-(5-phospho-D-ribosylamino)pyrimidin-4(3H)-one. GTP + 4 H2O <=> Formate + 2,5-Diamino-6-(5-phospho-D-ribosylamino)pyrimidin-4(3H)-one + 2 Orthophosphate (R00425, EC 3.5.4.25). Catalysed by 3,4-dihydroxy 2-butanone 4-phosphate synthase / GTP cyclohydrolase II: ribBA (CO731_04577).
(2) 2,5-Diamino-6-(5-phospho-D-ribosylamino)pyrimidin-4(3H)-one <=> 5-Amino-6-(5'-phosphoribosylamino)uracil. 2,5-Diamino-6-(5-phospho-D-ribosylamino)pyrimidin-4(3H)-one + H2O <=> 5-Amino-6-(5'-phosphoribosylamino)uracil + Ammonia (R03459, EC 3.5.4.26). Catalysed by diaminohydroxyphosphoribosylaminopyrimidine deaminase / 5-amino-6-(5-phosphoribosylamino)uracil reductase: ribD (CO731_03969).
(3) 5-Amino-6-(5'-phosphoribosylamino)uracil <=> 5-Amino-6-(5'-phospho-D-ribitylamino)uracil. 5-Amino-6-(5'-phospho-D-ribitylamino)uracil + NADP+ <=> 5-Amino-6-(5'-phosphoribosylamino)uracil + NADPH + H+ (R03458, EC 1.1.1.193). Catalysed by diaminohydroxyphosphoribosylaminopyrimidine deaminase / 5-amino-6-(5-phosphoribosylamino)uracil reductase: ribD.
(4) 5-Amino-6-(5'-phospho-D-ribitylamino)uracil <=> 5-Amino-6-(1-D-ribitylamino)uracil. Reaction R07280. No gene is listed for this step.
(5) New starting compound: D-Ribulose 5-phosphate <=> L-3,4-Dihydroxybutan-2-one 4-phosphate. D-Ribulose 5-phosphate <=> L-3,4-Dihydroxybutan-2-one 4-phosphate + Formate (R07281, EC 4.1.99.12). Catalysed by 3,4-dihydroxy 2-butanone 4-phosphate synthase / GTP cyclohydrolase II: ribBA.
(6) 5-Amino-6-(1-D-ribitylamino)uracil + L-3,4-Dihydroxybutan-2-one 4-phosphate <=> 6,7-Dimethyl-8-(D-ribityl)lumazine. 5-Amino-6-(1-D-ribitylamino)uracil + L-3,4-Dihydroxybutan-2-one 4-phosphate <=> 6,7-Dimethyl-8-(D-ribityl)lumazine + 2 H2O + Orthophosphate (R04457, EC 2.5.1.78). Catalysed by 6,7-dimethyl-8-ribityllumazine synthase: ribH2 (CO731_02359), ribH1 (CO731_03967).
(7) 6,7-Dimethyl-8-(D-ribityl)lumazine <=> Riboflavin. 2 6,7-Dimethyl-8-(D-ribityl)lumazine <=> Riboflavin + 5-Amino-6-(1-D-ribitylamino)uracil (R00066, EC 2.5.1.9). Catalysed by riboflavin synthase: ribE (CO731_03968).
(8) Riboflavin <=> FMN. ATP + Riboflavin <=> ADP + FMN (R00549, EC 2.7.1.26). Catalysed by riboflavin kinase / FMN adenylyltransferase: ribF_1 (CO731_04126), ribF_2 (CO731_05311).
(9) FMN <=> FAD. ATP + FMN <=> Diphosphate + FAD (R00161, EC 2.7.7.2). Catalysed by riboflavin kinase / FMN adenylyltransferase: ribF_1, ribF_2.

Deoxyribonucleotide biosynthesis, ADP/GDP/CDP/UDP => dATP/dGTP/dCTP/dUTP (module M00053, partly present)
(1) ADP <=> dADP. dADP + Thioredoxin disulfide + H2O <=> Thioredoxin + ADP (R02017, EC 1.17.4.1). Catalysed by ribonucleoside-diphosphate reductase alpha chain: nrdJ (CO731_03832).
(2) dADP <=> dATP. ATP + dADP <=> ADP + dATP (R01137, EC 2.7.4.6). Catalysed by nucleoside-diphosphate kinase: ndk.
(3) New starting compound: GDP <=> dGDP. dGDP + Thioredoxin disulfide + H2O <=> GDP + Thioredoxin (R02019, EC 1.17.4.1). Catalysed by ribonucleoside-diphosphate reductase alpha chain: nrdJ.
(4) dGDP <=> dGTP. ATP + dGDP <=> ADP + dGTP (R01857, EC 2.7.4.6). Catalysed by nucleoside-diphosphate kinase: ndk.
(5) New starting compound: CDP <=> dCDP. dCDP + Thioredoxin disulfide + H2O <=> Thioredoxin + CDP (R02024, EC 1.17.4.1). Catalysed by ribonucleoside-diphosphate reductase alpha chain: nrdJ.
(6) dCDP <=> dCTP. ATP + dCDP <=> ADP + dCTP (R02326, EC 2.7.4.6). Catalysed by nucleoside-diphosphate kinase: ndk.
(7) New starting compound: UDP <=> dUDP. dUDP + Thioredoxin disulfide + H2O <=> Thioredoxin + UDP (R02018, EC 1.17.4.1). Catalysed by ribonucleoside-diphosphate reductase alpha chain: nrdJ.
(8) dUDP <=> dUTP. ATP + dUDP <=> ADP + dUTP (R02331, EC 2.7.4.6). Catalysed by nucleoside-diphosphate kinase: ndk.

Ethylmalonyl pathway (module M00373, partly present)
(1) Acetyl-CoA <=> Acetoacetyl-CoA. Reaction R00238 (phbA, fadI, CO731_04441, fadA), as in step 28 of module M00087.
(2) Acetoacetyl-CoA <=> (R)-3-Hydroxybutanoyl-CoA. (R)-3-Hydroxybutanoyl-CoA + NADP+ <=> Acetoacetyl-CoA + NADPH + H+ (R01977, EC 1.1.1.36). Catalysed by acetoacetyl-CoA reductase: fabG_4 (CO731_01324).
(3) (R)-3-Hydroxybutanoyl-CoA <=> Crotonoyl-CoA. Reaction R03027. No gene is listed for this step.
(4) Crotonoyl-CoA <=> (2S)-Ethylmalonyl-CoA. Reaction R09291. No gene is listed for this step.
(5) (2S)-Ethylmalonyl-CoA <=> (2R)-Ethylmalonyl-CoA (R09979, EC 5.1.99.1). Catalysed by methylmalonyl-CoA/ethylmalonyl-CoA epimerase: CO731_02926.
(6) (2R)-Ethylmalonyl-CoA <=> (2S)-Methylsuccinyl-CoA. Reaction R09292. No gene is listed for this step.
(7) (2S)-Methylsuccinyl-CoA <=> 2-Methylfumaryl-CoA. Reaction R09293. No gene is listed for this step.
(8) 2-Methylfumaryl-CoA <=> L-erythro-3-Methylmalyl-CoA. Reaction R05076. No gene is listed for this step.
(9) L-erythro-3-Methylmalyl-CoA <=> Propanoyl-CoA + Glyoxylate. Propanoyl-CoA + Glyoxylate <=> L-erythro-3-Methylmalyl-CoA (R00934, EC 4.1.3.24). Catalysed by malyl-CoA/(S)-citramalyl-CoA lyase: mcl1.
(10) Glyoxylate <=> L-Malyl-CoA. Reaction R00473 (mcl1), as in step 5 of module M00012.
(11) L-Malyl-CoA <=> (S)-Malate. Reaction R10612. No gene is listed for this step.
(12) From the product of step 9: Propanoyl-CoA <=> (S)-Methylmalonyl-CoA. Reaction R01859 (accA1_1, accD5), as in step 1 of module M00741.
(13) (S)-Methylmalonyl-CoA <=> (R)-Methylmalonyl-CoA. Reaction R02765 (CO731_02926), as in step 2 of module M00741.
(14) (R)-Methylmalonyl-CoA <=> Succinyl-CoA. Reaction R00833 (scpA_1), as in step 3 of module M00741.

Pimeloyl-ACP biosynthesis, BioC-BioH pathway, malonyl-ACP => pimeloyl-ACP (module M00572, partly present)
(1) Malonyl-[acyl-carrier protein] <=> Malonyl-[acp] methyl ester. Reaction R09543. No gene is listed for this step.
(2) Malonyl-[acp] methyl ester <=> 3-Ketoglutaryl-[acp] methyl ester. Malonyl-[acp] methyl ester + Malonyl-[acyl-carrier protein] <=> 3-Ketoglutaryl-[acp] methyl ester + CO2 + Acyl-carrier protein (R10115, EC 2.3.1.179, 2.3.1.41). Catalysed by 3-oxoacyl-[acyl-carrier-protein] synthase I: fabB, CO731_03483; 3-oxoacyl-[acyl-carrier-protein] synthase II: fabF_2, fabF_3, fabF_4.
(3) 3-Ketoglutaryl-[acp] methyl ester <=> 3-Hydroxyglutaryl-[acp] methyl ester. 3-Ketoglutaryl-[acp] methyl ester + NADPH + H+ <=> 3-Hydroxyglutaryl-[acp] methyl ester + NADP+ (R10116, EC 1.1.1.100). Catalysed by 3-oxoacyl-[acyl-carrier protein] reductase: fabG_5, fabG_8, fabG_10, gno_2, tsaC1.
(4) 3-Hydroxyglutaryl-[acp] methyl ester <=> Enoylglutaryl-[acp] methyl ester. 3-Hydroxyglutaryl-[acp] methyl ester <=> Enoylglutaryl-[acp] methyl ester + H2O (R10117, EC 4.2.1.59). Catalysed by 3-hydroxyacyl-[acyl-carrier-protein] dehydratase: fabZ.
(5) Enoylglutaryl-[acp] methyl ester <=> Glutaryl-[acp] methyl ester. Enoylglutaryl-[acp] methyl ester + NADPH + H+ <=> Glutaryl-[acp] methyl ester + NADP+ (R10118, EC 1.3.1.10). Catalysed by enoyl-[acyl-carrier protein] reductase I: fabI_1, fabI_2.
(6) Glutaryl-[acp] methyl ester <=> 3-Ketopimeloyl-[acp] methyl ester. Glutaryl-[acp] methyl ester + Malonyl-[acyl-carrier protein] <=> 3-Ketopimeloyl-[acp] methyl ester + CO2 + Acyl-carrier protein (R10119, EC 2.3.1.179, 2.3.1.41). Catalysed by 3-oxoacyl-[acyl-carrier-protein] synthase I: fabB, CO731_03483; 3-oxoacyl-[acyl-carrier-protein] synthase II: fabF_2, fabF_3, fabF_4.
(7) 3-Ketopimeloyl-[acp] methyl ester <=> 3-Hydroxypimeloyl-[acp] methyl ester. 3-Ketopimeloyl-[acp] methyl ester + NADPH + H+ <=> 3-Hydroxypimeloyl-[acp] methyl ester + NADP+ (R10120, EC 1.1.1.100). Catalysed by 3-oxoacyl-[acyl-carrier protein] reductase: fabG_5, fabG_8, fabG_10, gno_2, tsaC1.
(8) 3-Hydroxypimeloyl-[acp] methyl ester <=> Enoylpimeloyl-[acp] methyl ester. 3-Hydroxypimeloyl-[acp] methyl ester <=> Enoylpimeloyl-[acp] methyl ester + H2O (R10121, EC 4.2.1.59). Catalysed by 3-hydroxyacyl-[acyl-carrier-protein] dehydratase: fabZ.
(9) Enoylpimeloyl-[acp] methyl ester <=> Pimeloyl-[acyl-carrier protein] methyl ester. Enoylpimeloyl-[acp] methyl ester + NADPH + H+ <=> Pimeloyl-[acyl-carrier protein] methyl ester + NADP+ (R10122, EC 1.3.1.10). Catalysed by enoyl-[acyl-carrier protein] reductase I: fabI_1, fabI_2.
(10) Pimeloyl-[acyl-carrier protein] methyl ester <=> Pimeloyl-[acyl-carrier protein]. Reaction R09725. No gene is listed for this step.

Leucine degradation, leucine => acetoacetate + acetyl-CoA (module M00036, partly present)
(1) L-Leucine <=> 4-Methyl-2-oxopentanoate. L-Leucine + 2-Oxoglutarate <=> 4-Methyl-2-oxopentanoate + L-Glutamate (R01090, EC 2.6.1.42). Catalysed by branched-chain amino acid aminotransferase: ilvE_1, ilvE_3, ilvE_4.
(2) 4-Methyl-2-oxopentanoate + Enzyme N6-(lipoyl)lysine => [Dihydrolipoyllysine-residue (2-methylpropanoyl)transferase] S-(3-methylbutanoyl)dihydrolipoyllysine. 4-Methyl-2-oxopentanoate + Thiamin diphosphate <=> 3-Methyl-1-hydroxybutyl-ThPP + CO2 (R07601, EC 1.2.4.4). Catalysed by 2-oxoisovalerate dehydrogenase E1 component subunit alpha: bkdA1 (CO731_01638); 2-oxoisovalerate dehydrogenase E1 component subunit beta: bkdA2 (CO731_01639). Then: 3-Methyl-1-hydroxybutyl-ThPP + Enzyme N6-(lipoyl)lysine <=> [Dihydrolipoyllysine-residue (2-methylpropanoyl)transferase] S-(3-methylbutanoyl)dihydrolipoyllysine + Thiamin diphosphate (R07602, EC 1.2.4.4). Catalysed by 2-oxoisovalerate dehydrogenase E1 component subunit alpha: bkdA1; 2-oxoisovalerate dehydrogenase E1 component subunit beta: bkdA2.
(3) [Dihydrolipoyllysine-residue (2-methylpropanoyl)transferase] S-(3-methylbutanoyl)dihydrolipoyllysine <=> 3-Methylbutanoyl-CoA + Enzyme N6-(dihydrolipoyl)lysine. 3-Methylbutanoyl-CoA + Enzyme N6-(dihydrolipoyl)lysine <=> CoA + [Dihydrolipoyllysine-residue (2-methylpropanoyl)transferase] S-(3-methylbutanoyl)dihydrolipoyllysine (R04097, EC 2.3.1.168). Catalysed by 2-oxoisovalerate dehydrogenase E2 component (dihydrolipoyl transacylase): bkdB (CO731_01640).
(4) Enzyme N6-(dihydrolipoyl)lysine <=> Enzyme N6-(lipoyl)lysine. Reaction R07618 (lpd3, lpdV, lpd_2), as in step 6 of module M00009.
(5) From the product of step 3: 3-Methylbutanoyl-CoA <=> 3-Methylcrotonyl-CoA. 3-Methylbutanoyl-CoA + FAD <=> 3-Methylcrotonyl-CoA + FADH2 (R04095, EC 1.3.8.4, 1.3.8.7). Catalysed by acyl-CoA dehydrogenase: bbsG, acdA_1, acdA_3; isovaleryl-CoA dehydrogenase: mmgC_2 (CO731_04371).
(6) 3-Methylcrotonyl-CoA <=> 3-Methylglutaconyl-CoA. ATP + 3-Methylcrotonyl-CoA + HCO3- <=> ADP + Orthophosphate + 3-Methylglutaconyl-CoA (R04138, EC 6.4.1.4). Catalysed by 3-methylcrotonyl-CoA carboxylase alpha subunit: accA1_2 (CO731_04376); 3-methylcrotonyl-CoA carboxylase beta subunit: CO731_04375.
(7) 3-Methylglutaconyl-CoA <=> (S)-3-Hydroxy-3-methylglutaryl-CoA. Reaction R02085. No gene is listed for this step.
(8) (S)-3-Hydroxy-3-methylglutaryl-CoA <=> Acetoacetate. Reaction R01360. No gene is listed for this step.

C5 isoprenoid biosynthesis, non-mevalonate pathway (module M00096, partly present)
(1) D-Glyceraldehyde 3-phosphate + Pyruvate <=> 1-Deoxy-D-xylulose 5-phosphate. Pyruvate + D-Glyceraldehyde 3-phosphate <=> 1-Deoxy-D-xylulose 5-phosphate + CO2 (R05636, EC 2.2.1.7). Catalysed by 1-deoxy-D-xylulose-5-phosphate synthase: dxs (CO731_04568).
(2) 1-Deoxy-D-xylulose 5-phosphate <=> 2-C-Methyl-D-erythritol 4-phosphate. Reaction R05688. No gene is listed for this step.
(3) 2-C-Methyl-D-erythritol 4-phosphate <=> 4-(Cytidine 5'-diphospho)-2-C-methyl-D-erythritol. 2-C-Methyl-D-erythritol 4-phosphate + CTP <=> 4-(Cytidine 5'-diphospho)-2-C-methyl-D-erythritol + Diphosphate (R05633, EC 2.7.7.60). Catalysed by 2-C-methyl-D-erythritol 4-phosphate cytidylyltransferase / 2-C-methyl-D-erythritol 2,4-cyclodiphosphate synthase: ispDF (CO731_03388).
(4) 4-(Cytidine 5'-diphospho)-2-C-methyl-D-erythritol <=> 2-Phospho-4-(cytidine 5'-diphospho)-2-C-methyl-D-erythritol. 4-(Cytidine 5'-diphospho)-2-C-methyl-D-erythritol + ATP <=> 2-Phospho-4-(cytidine 5'-diphospho)-2-C-methyl-D-erythritol + ADP (R05634, EC 2.7.1.148). Catalysed by 4-diphosphocytidyl-2-C-methyl-D-erythritol kinase: ispE (CO731_04607).
(5) 2-Phospho-4-(cytidine 5'-diphospho)-2-C-methyl-D-erythritol <=> 2-C-Methyl-D-erythritol 2,4-cyclodiphosphate. 2-Phospho-4-(cytidine 5'-diphospho)-2-C-methyl-D-erythritol <=> 2-C-Methyl-D-erythritol 2,4-cyclodiphosphate + CMP (R05637, EC 4.6.1.12). Catalysed by 2-C-methyl-D-erythritol 4-phosphate cytidylyltransferase / 2-C-methyl-D-erythritol 2,4-cyclodiphosphate synthase: ispDF.
(6) 2-C-Methyl-D-erythritol 2,4-cyclodiphosphate <=> 1-Hydroxy-2-methyl-2-butenyl 4-diphosphate. 2-C-Methyl-D-erythritol 2,4-cyclodiphosphate + 2 Reduced ferredoxin <=> 1-Hydroxy-2-methyl-2-butenyl 4-diphosphate + H2O + 2 Oxidized ferredoxin (R08689, EC 1.17.7.1). Catalysed by (E)-4-hydroxy-3-methylbut-2-enyl-diphosphate synthase: ispG (CO731_01312). Alternatively: 1-Hydroxy-2-methyl-2-butenyl 4-diphosphate + H2O + Oxidized flavodoxin <=> 2-C-Methyl-D-erythritol 2,4-cyclodiphosphate + Reduced flavodoxin (R10859, EC 1.17.7.3). Catalysed by (E)-4-hydroxy-3-methylbut-2-enyl-diphosphate synthase: ispG.
(7) 1-Hydroxy-2-methyl-2-butenyl 4-diphosphate <=> Isopentenyl diphosphate. 1-Hydroxy-2-methyl-2-butenyl 4-diphosphate + 2 Reduced ferredoxin + 2 H+ <=> Isopentenyl diphosphate + 2 Oxidized ferredoxin + H2O (R05884, EC 1.17.7.4). Catalysed by 4-hydroxy-3-methylbut-2-en-1-yl diphosphate reductase: ispH (CO731_04552).
(8) Isopentenyl diphosphate <=> Dimethylallyl diphosphate. Reaction R01123. No gene is listed for this step.

De novo pyrimidine biosynthesis, glutamine (+ PRPP) => UMP (module M00051, partly present)
(1) L-Glutamine <=> Carbamoyl phosphate. 2 ATP + L-Glutamine + HCO3- + H2O <=> 2 ADP + Orthophosphate + L-Glutamate + Carbamoyl phosphate (R00575, EC 6.3.5.5). Catalysed by carbamoyl-phosphate synthase large subunit: carB (CO731_02525); carbamoyl-phosphate synthase small subunit: carA (CO731_02537).
(2) Carbamoyl phosphate <=> N-Carbamoyl-L-aspartate. Carbamoyl phosphate + L-Aspartate <=> Orthophosphate + N-Carbamoyl-L-aspartate (R01397, EC 2.1.3.2). Catalysed by aspartate carbamoyltransferase catalytic subunit: pyrB (CO731_03313).
(3) N-Carbamoyl-L-aspartate <=> (S)-Dihydroorotate. (S)-Dihydroorotate + H2O <=> N-Carbamoyl-L-aspartate (R01993, EC 3.5.2.3). Catalysed by dihydroorotase: pyrC (CO731_03312), lhyD_1 (CO731_04255).
(4) (S)-Dihydroorotate <=> Orotate. (S)-Dihydroorotate + Quinone <=> Orotate + Hydroquinone (R01868, EC 1.3.5.2). Catalysed by dihydroorotate dehydrogenase: pyrD (CO731_05029).
(5) Orotate + 5-Phospho-alpha-D-ribose 1-diphosphate <=> Orotidine 5'-phosphate. Orotidine 5'-phosphate + Diphosphate <=> Orotate + 5-Phospho-alpha-D-ribose 1-diphosphate (R01870, EC 2.4.2.10). Catalysed by orotate phosphoribosyltransferase: pyrE (CO731_04302).
(6) Orotidine 5'-phosphate <=> UMP. Orotidine 5'-phosphate <=> UMP + CO2 (R00965, EC 4.1.1.23). Catalysed by orotidine-5'-phosphate decarboxylase: pyrF (CO731_00864).

Pyrimidine deoxyribonucleotide biosynthesis, UDP => dTTP (module M00938, partly present)
(1) UDP <=> dUDP. Reaction R02018 (nrdJ), as in step 7 of module M00053.
(2) dUDP <=> dUTP. Reaction R02331 (ndk), as in step 8 of module M00053.
(3) dUTP <=> dUMP. dUTP + H2O <=> dUMP + Diphosphate (R02100, EC 3.6.1.23). Catalysed by dUTP diphosphatase: dut (CO731_00503).
(4) dUMP <=> dTMP. dUMP + 5,10-Methylenetetrahydrofolate <=> Dihydrofolate + dTMP (R02101, EC 2.1.1.45). Catalysed by thymidylate synthase: thyA (CO731_02832).
(5) dTMP <=> dTDP. ATP + dTMP <=> ADP + dTDP (R02094, EC 2.7.4.9). Catalysed by dTMP kinase: tmk (CO731_03512).
(6) dTDP <=> dTTP. ATP + dTDP <=> ADP + dTTP (R02093, EC 2.7.4.6). Catalysed by nucleoside-diphosphate kinase: ndk.

NAD biosynthesis, tryptophan => quinolinate => NAD (module M00912, partly present)
(1) L-Tryptophan <=> L-Formylkynurenine. L-Tryptophan + Oxygen <=> L-Formylkynurenine (R00678, EC 1.13.11.11). Catalysed by tryptophan 2,3-dioxygenase: kynA (CO731_05548).
(2) L-Formylkynurenine <=> L-Kynurenine. Reaction R01959. No gene is listed for this step.
(3) L-Kynurenine <=> 3-Hydroxy-L-kynurenine. Reaction R01960. No gene is listed for this step.
(4) 3-Hydroxy-L-kynurenine <=> 3-Hydroxyanthranilate. 3-Hydroxy-L-kynurenine + H2O <=> 3-Hydroxyanthranilate + L-Alanine (R02668, EC 3.7.1.3). Catalysed by kynureninase: kynU (CO731_05554).
(5) 3-Hydroxyanthranilate <=> 2-Amino-3-carboxymuconate semialdehyde. 3-Hydroxyanthranilate + Oxygen <=> 2-Amino-3-carboxymuconate semialdehyde (R02665, EC 1.13.11.6). Catalysed by 3-hydroxyanthranilate 3,4-dioxygenase: nbaC (CO731_02610).
(6) 2-Amino-3-carboxymuconate semialdehyde <=> Quinolinate. Quinolinate + H2O <=> 2-Amino-3-carboxymuconate semialdehyde (R04293). Non-enzymatic.
(7) Quinolinate <=> Nicotinate D-ribonucleotide. Reaction R03348 (nadC), as in step 3 of module M00115.
(8) Nicotinate D-ribonucleotide <=> Deamino-NAD+. Reaction R03005 (nadD), as in step 4 of module M00115.
(9) Deamino-NAD+ <=> NAD+. Reaction R00189 (nadE_1, nadE_2), as in step 5 of module M00115.

PreQ1 biosynthesis, GTP => 7-Aminomethyl-7-deazaguanine (module M00988, partly present)
(1) GTP <=> Formamidopyrimidine nucleoside triphosphate. Reaction R00428 (folE_1, folE_2), as in step 1 of module M00126.
(2) Formamidopyrimidine nucleoside triphosphate <=> 2,5-Diaminopyrimidine nucleoside triphosphate. Reaction R05046 (folE_1, folE_2), as in step 2 of module M00126.
(3) 2,5-Diaminopyrimidine nucleoside triphosphate <=> 2,5-Diamino-6-(5'-triphosphoryl-3',4'-trihydroxy-2'-oxopentyl)-amino-4-oxopyrimidine. Reaction R05048 (folE_1, folE_2), as in step 3 of module M00126.
(4) 2,5-Diamino-6-(5'-triphosphoryl-3',4'-trihydroxy-2'-oxopentyl)-amino-4-oxopyrimidine <=> 7,8-Dihydroneopterin 3'-triphosphate. Reaction R04639 (folE_1, folE_2), as in step 4 of module M00126.
(5) 7,8-Dihydroneopterin 3'-triphosphate <=> 6-Carboxy-5,6,7,8-tetrahydropterin. 7,8-Dihydroneopterin 3'-triphosphate + H2O <=> 6-Carboxy-5,6,7,8-tetrahydropterin + Acetaldehyde + Triphosphate (R09959, EC 4.1.2.50). Catalysed by 6-pyruvoyltetrahydropterin/6-carboxytetrahydropterin synthase: queD (CO731_03895).
(6) 6-Carboxy-5,6,7,8-tetrahydropterin <=> 7-Carboxy-7-carbaguanine. Reaction R10002. No gene is listed for this step.
(7) 7-Carboxy-7-carbaguanine <=> 7-Cyano-7-carbaguanine. Reaction R09978. No gene is listed for this step.
(8) 7-Cyano-7-carbaguanine <=> 7-Aminomethyl-7-carbaguanine. 7-Aminomethyl-7-carbaguanine + 2 NADP+ <=> 7-Cyano-7-carbaguanine + 2 NADPH + 2 H+ (R07605, EC 1.7.1.13). Catalysed by 7-cyano-7-deazaguanine reductase: queF (CO731_04101).
